One subsystem of Path2Models BMID000000141576, a genome-scale metabolic model of Listeria monocytogenes serovar 1/2a (strain ATCC BAA-679 / EGD-e): 3 reactions and 3 genes.
The model assigns no subsystems; reactions are grouped by the KEGG pathway of their KEGG reaction, so a group may be only a fragment of its pathway. Arrows are two-way because the pipeline did not curate directions.

reaction | equation | compartment | EC | gene rule | PMID
Phosphonoacetate phosphonohydrolase | H2O + hydrogen phosphonatoacetate(2-) <=> H(+) + acetate + phosphate | intracellular | 3.11.1.2 | lmo0370 | -
acetyl-CoA:demethylphosphinothricin N-acetyltransferase | H(+) + CoA + N-acetyl demethylphosphinothricin <=> acetyl-CoA(4-) + demethyl-phosphinothricin | intracellular | 2.3.1.- | lmo1400 | -
1-carboxyvinyl carboxyphosphonate phosphorylmutase | 1-carboxylatovinyl carboxylatophosphonate(3-) <=> carboxyphosphinopyruvate | intracellular | 2.7.8.23 | MetaCyc_LMO0075_MONOMER | -

Genes: lmo0370, lmo1400, MetaCyc_LMO0075_MONOMER

Subsystem: Phosphonate and phosphinate metabolism